One subsystem of bin_126 (David-Lee86/min-com-choc), a genome-scale metabolic model of an organism or community that the file does not name: 5 reactions and 9 genes.

reaction | equation | compartment | EC | gene rule | PMID
dTTP:alpha-D-glucose-1-phosphate thymidylyltransferase | dTTP + α-D-glucopyranose 1-phosphate + H+ → dTDP-α-D-glucose + diphosphate | cytosol | - | (bin_126_contig2_31214_31774_+) or (bin_126_contig2_31948_32094_+) | -
dTDPglucose 4,6-hydro-lyase | dTDP-α-D-glucose → H2O + dTDP-4-dehydro-6-deoxy-α-D-glucopyranose | cytosol | - | bin_126_contig2_30129_31187_+ | -
dTDP-4-dehydro-6-deoxy-D-glucose 3,5-epimerase | dTDP-4-dehydro-6-deoxy-α-D-glucopyranose → dTDP-4-dehydro-β-L-rhamnose | cytosol | - | (bin_126_contig2_32528_32713_+) or (bin_126_contig2_32142_32513_+) | -
dTDP-6-deoxy-L-mannose:NADP+ 4-oxidoreductase | dTDP-4-dehydro-β-L-rhamnose + NADPH + H+ → dTDP-β-L-rhamnose + NADP+ | cytosol | - | bin_126_contig2_32716_33249_+ | -
alpha-D-Glucose 1-phosphate 1,6-phosphomutase | α-D-glucopyranose 1-phosphate ⇌ D-glucopyranose 6-phosphate | cytosol | - | (bin_126_contig1_210071_210649_-) or (bin_126_contig1_208994_209689_-) or (bin_126_contig1_209767_210093_-) | -

Subsystem: dTDP-L-rhamnose biosynthesis